Purine and Pyrimidine Biosynthesis in Limosilactobacillus reuteri MM2-3
Subsystem of MegaModel for ASV00058 from 10 GCFs (ModelSEED/ProjectNotebooks), a genome-scale metabolic model of Limosilactobacillus reuteri MM2-3. It holds 18 reactions and 22 genes.
The model file names no subsystems; reactions are grouped by the subsystem or pathway that their identifiers have in BiGG, VMH, KEGG or MetaCyc, so a group may be only a fragment of its pathway.

- Carbamoyl phosphate + L-aspartate -> N-Carbamoyl-L-aspartate + proton + hydrogenphosphate in the cytosol. aspartate carbamoyltransferase (EC 2.1.3.2), encoded by 585517.3.peg.527.
- (S)-dihydroorotate + Water <-> N-Carbamoyl-L-aspartate + proton in the cytosol. Dihydroorotase (EC 3.5.2.3), encoded by 585517.3.peg.528.
- ATP + L-glutamine + Water + UTP -> ADP + CTP + L-glutamate + 2 proton + hydrogenphosphate in the cytosol. CTP Synthase (Glutamine) (EC 6.3.4.2), encoded by 585517.3.peg.1616.
- 5-Phospho-alpha-D-ribose 1-diphosphate + L-glutamine + Water -> 5-Phospho-beta-D-ribosylamine + L-glutamate + Diphosphate in the cytosol. Glutamine Phosphoribosyldiphosphate Amidotransferase (EC 2.4.2.14), encoded by 585517.3.peg.545.
- Orotidine 5-phosphate + proton -> Carbon dioxide + UMP in the cytosol. Orotidine-5-Phosphate Decarboxylase (EC 4.1.1.23), encoded by 585517.3.peg.530.
- 5-amino-1-(5-phospho-D-ribosyl)imidazole-4-carboxylate + L-aspartate + ATP -> (S)-2-[5-Amino-1-(5-phospho-D-ribosyl)imidazole-4-carboxamido]succinate + ADP + proton + hydrogenphosphate in the cytosol. phosphoribosylaminoimidazolesuccinocarboxamide synthase (EC 6.3.2.6), encoded by 585517.3.peg.541.
- (S)-2-[5-Amino-1-(5-phospho-D-ribosyl)imidazole-4-carboxamido]succinate <-> 5-Amino-1-(5-Phospho-D-ribosyl)imidazole-4-carboxamide + Fumarate in the cytosol. adenylosuccinate lyase (EC 4.3.2.2), encoded by 585517.3.peg.540.
- 10-Formyltetrahydrofolate + 5-Amino-1-(5-Phospho-D-ribosyl)imidazole-4-carboxamide <-> 5-Formamido-1-(5-phospho-D-ribosyl)imidazole-4-carboxamide + 5,6,7,8-Tetrahydrofolate in the cytosol. Phosphoribosylaminoimidazolecarboxamide Formyltransferase (EC 2.1.2.3), encoded by 585517.3.peg.548.
- Water + IMP <-> 5-Formamido-1-(5-phospho-D-ribosyl)imidazole-4-carboxamide in the cytosol. IMP Cyclohydrolase (EC 2.1.2.3, 3.5.4.10), encoded by 585517.3.peg.548.
- N6-(1,2-Dicarboxyethyl)-AMP <-> Fumarate + AMP in the cytosol. adenylsuccinate lyase (EC 4.3.2.2), encoded by 585517.3.peg.540.
- ATP + N2-Formyl-N1-(5-phospho-D-ribosyl)glycinamide + L-glutamine + Water -> ADP + 2-(Formamido)-N1-(5-phospho-D-ribosyl)acetamidine + L-glutamate + proton + hydrogenphosphate in the cytosol. Phosphoribosylformylglycinamidine Synthase (EC 6.3.5.3), encoded by (585517.3.peg.542 and 585517.3.peg.543) or 585517.3.peg.544.
- 2-(Formamido)-N1-(5-phospho-D-ribosyl)acetamidine + ATP -> ADP + 5-amino-1-(5-phospho-D-ribosyl)imidazole + 2 proton + hydrogenphosphate in the cytosol. phosphoribosylaminoimidazole synthase (EC 6.3.3.1), encoded by 585517.3.peg.546.
- alpha-D-Ribose 5-phosphate + uracil <-> Pseudouridine 5-phosphate + Water in the cytosol. yUMP synthetase (EC 4.2.1.70), encoded by (585517.3.peg.1339 and 585517.3.peg.648) or (585517.3.peg.1396 and 585517.3.peg.843).
- L-aspartate + IMP + GTP -> N6-(1,2-Dicarboxyethyl)-AMP + GDP + 2 proton + hydrogenphosphate in the cytosol. Adenylosuccinate Synthase (EC 6.3.4.4), encoded by 585517.3.peg.475.
- dATP + GMP <-> dADP + GDP in the cytosol. guanylate kinase (GMPdATP) (EC 2.7.4.8), encoded by 585517.3.peg.1796 or 585517.3.peg.96.
- GMP + 2 proton + Nicotinamide adenine dinucleotide phosphate - reduced -> IMP + Nicotinamide adenine dinucleotide phosphate + Ammonium in the cytosol. GMP Reductase (EC 1.7.1.7), encoded by 585517.3.peg.474.
- Water + IMP + Nicotinamide adenine dinucleotide -> proton + Nicotinamide adenine dinucleotide - reduced + Xanthosine 5-phosphate in the cytosol. IMP Dehydrogenase (EC 1.1.1.205), encoded by 585517.3.peg.520.
- Xanthosine 5-phosphate + ATP + L-glutamine + Water -> AMP + L-glutamate + GMP + 2 proton + Diphosphate in the cytosol. GMP Synthase (EC 6.3.5.2), encoded by 585517.3.peg.77.